Sulfur metabolism in Chlamydia psittaci 02DC15
Subsystem of Path2Models BMID000000142351, a genome-scale metabolic model of Chlamydia psittaci 02DC15. It holds 5 reactions and 2 genes.
The model assigns no subsystems; reactions are grouped by the KEGG pathway of their KEGG reaction, so a group may be only a fragment of its pathway. Arrows are two-way because the pipeline did not curate directions.

reaction | equation | compartment | EC | gene rule | PMID
MNXR966_i: 3'-Phospho-5'-adenylyl sulfate 3'-phosphohydrolase | H2O + 3'-phosphoadenosine-5'-phosphosulfate <=> adenosine 5'-phosphosulfate + phosphate | intracellular | 3.1.3.7 | CPS0B_0901 | -
MNXR513_i: ATP:adenylylsulfate 3'-phosphotransferase | H(+) + 3'-phosphoadenosine-5'-phosphosulfate + ADP <=> adenosine 5'-phosphosulfate + ATP | intracellular | 2.7.1.25 | CPS0B_0901 | -
MNXR32737_i: hydrogen-sulfide:NADP+ oxidoreductase | 3 H2O + 3 NADP(+) + hydrogen sulfide <=> 3 H(+) + 3 NADPH + HSO(3)(-) | intracellular | 1.8.1.2, 1.8.2.2 | CPS0B_0221 | -
MNXR56739_i: Hydrogen-sulfide:ferredoxin oxidoreductase | 8 H(+) + 3 reduced ferredoxin + HSO(3)(-) <=> 3 oxidized ferredoxin + 3 H2O + hydrogen sulfide | intracellular | 1.8.7.1 | CPS0B_0221 | -
MNXR56720_i: hydrogen-sulfide:acceptor oxidoreductase | 3 H2O + hydrogen sulfide + an oxidized electron acceptor <=> 6 H(+) + AH2 + HSO(3)(-) | intracellular | 1.8.99.1 | CPS0B_0221 | -